De Novo Triacylglycerol Biosynthesis TG(a-21:0/a-15:0/21:0) (PW164374)

Organism: Bos taurus
Category: Metabolic
Propagated by homology from PW039184

Description:
A triglyceride (TG, triacylglycerol, TAG, or triacylglyceride) is an ester derived from glycerol and three fatty acids. Triglycerides are the main constituents of body fat in humans and other animals, as well as vegetable fat. They are also present in the blood to enable the bidirectional transference of adipose fat and blood glucose from the liver, and are a major component of human skin oils. (Wikipedia) De novo biosynthesis of triglycerides is also known as the phosphatidic acid pathway, and it is mainly associated with the liver and adipose tissue. All membrane-localized enzymes are coloured dark green in the image. First, dihydroxyacetone phosphate (or glycerone phosphate) from glycolysis is used by the cytosolic enzyme glycerol-3-phosphate dehydrogenase [NAD(+)] to synthesize sn-glycerol 3-phosphate. Second, the mitochondrial outer membrane enzyme glycerol-3-phosphate acyltransferase esterifies an acyl-group to the sn-1 position of sn-glycerol 3-phosphate to form 1-acyl-sn-glycerol 3-phosphate (lysophosphatidic acid or LPA). The next three steps are localized to the endoplasmic reticulum membrane. The enzyme 1-acyl-sn-glycerol-3-phosphate acyltransferase converts LPA into phosphatidic acid (1,2-diacyl-sn-glycerol 3-phosphate) by esterifying an acyl-group to the sn-2 position of the glycerol backbone. Next, magnesium-dependent phosphatidate phosphatase catalyzes the conversion of phosphatidic acid into diacylglycerol. Last, the enzyme diacylglycerol O-acyltransferase synthesizes triacylglycerol from diacylglycerol and a fatty acyl-CoA.

Proteins:
Glycerol-3-phosphate dehydrogenase [NAD(+)], cytoplasmic (GPD1, Q5EA88)

Metabolites:
Anteisoheneicosanoyl-CoA; Anteisopentadecanoyl-CoA; Coenzyme A; DG(a-21:0/a-15:0/0:0); Dihydroxyacetone phosphate; Glycerol 3-phosphate; Heneicosanoyl-CoA; Hydrogen Ion; LysoPA(a-21:0/0:0); NAD; NADH; PA(a-21:0/a-15:0); Phosphate; TG(a-21:0/a-15:0/21:0); Water

Reactions among these elements:
1. Dihydroxyacetone phosphate + NADH => Glycerol 3-phosphate + NAD; enzyme: Glycerol-3-phosphate dehydrogenase [NAD(+)], cytoplasmic (GPD1)
2. Anteisoheneicosanoyl-CoA + Glycerol 3-phosphate => Coenzyme A + LysoPA(a-21:0/0:0); enzyme: Glycerol-3-phosphate acyltransferase (GNPAT)
3. LysoPA(a-21:0/0:0) + Anteisopentadecanoyl-CoA => Coenzyme A + PA(a-21:0/a-15:0); enzyme: 1-Acyl-sn-glycerol-3-phosphate acyltransferase (AGPAT1)
4. PA(a-21:0/a-15:0) + Water => DG(a-21:0/a-15:0/0:0) + Phosphate; enzyme: Phosphatidate phosphatase
5. DG(a-21:0/a-15:0/0:0) + Heneicosanoyl-CoA => TG(a-21:0/a-15:0/21:0) + Coenzyme A; enzyme: Diacylglycerol O-acyltransferase